Metabolic pathways - Xenorhabdus hominickii (part 8 of 8)
KEGG pathway xho01100
Organism: Xenorhabdus hominickii (Prokaryotes > Bacteria > Enterobacteria > Xenorhabdus)
Genes are placed on KEGG's reference pathway by orthology. The organism may not use every step.

[Further reactions]
* Peptide <=> L-Proline. Peptide + H2O <=> L-Proline + Peptide (R00135, EC 3.4.11.5). Catalysed by proline iminopeptidase: A9255_07040.
* (R)-Malate <=> Pyruvate. (R)-Malate + NAD+ <=> Pyruvate + CO2 + NADH + H+ (R00215, EC 1.1.1.83). Catalysed by tartrate dehydrogenase/decarboxylase / D-malate dehydrogenase: A9255_13430.
* L-Asparagine <=> L-Aspartate. ATP + L-Aspartate + Ammonia <=> AMP + Diphosphate + L-Asparagine (R00483, EC 6.3.1.1). Catalysed by aspartate--ammonia ligase: A9255_15380.
* L-Asparagine <=> L-Aspartate. L-Asparagine + H2O <=> L-Aspartate + Ammonia (R00485, EC 3.5.1.1). Catalysed by L-asparaginase: A9255_06305, A9255_08855.
* Nitrile <=> Ammonia. Nitrile + 2 H2O <=> Carboxylate + Ammonia (R00540, EC 3.5.5.1). Catalysed by nitrilase: A9255_03720, A9255_13125.
* ITP <=> IDP. ITP + H2O <=> IDP + Orthophosphate (R00719, EC 3.6.1.73). Catalysed by inosine/xanthosine triphosphatase: A9255_11880.
* ITP <=> IMP. ITP + H2O <=> IMP + Diphosphate (R00720, EC 3.6.1.66). Catalysed by XTP/dITP diphosphohydrolase: A9255_10510; nucleoside triphosphate diphosphatase: A9255_19590.
* ITP <=> IDP. ATP + IDP <=> ADP + ITP (R00722, EC 2.7.4.6). Catalysed by nucleoside-diphosphate kinase: A9255_00970.
* Ethanol <=> Acetaldehyde. Ethanol + NAD+ <=> Acetaldehyde + NADH + H+ (R00754, EC 1.1.1.1). Catalysed by S-(hydroxymethyl)glutathione dehydrogenase / alcohol dehydrogenase: A9255_02620; acetaldehyde dehydrogenase / alcohol dehydrogenase: A9255_05830; alcohol dehydrogenase: A9255_09075.
* D-Sorbitol <=> D-Fructose. D-Sorbitol + NAD+ <=> D-Fructose + NADH + H+ (R00875, EC 1.1.1.14). Catalysed by L-iditol 2-dehydrogenase: A9255_16745.
* D-Ribose <=> D-Ribose 5-phosphate. ATP + D-Ribose <=> ADP + D-Ribose 5-phosphate (R01051, EC 2.7.1.15). Catalysed by ribokinase: A9255_15415.
* ADP-ribose <=> D-Ribose 5-phosphate. ADP-ribose + H2O <=> AMP + D-Ribose 5-phosphate (R01054, EC 3.6.1.13, 3.6.1.-). Catalysed by ADP-ribose diphosphatase: A9255_17915; ADP compounds hydrolase: A9255_15555.
* Butanal <=> Butanoyl-CoA. Butanal + CoA + NAD+ <=> Butanoyl-CoA + NADH + H+ (R01172, EC 1.2.1.10). Catalysed by acetaldehyde dehydrogenase / alcohol dehydrogenase: A9255_05830; acetaldehyde dehydrogenase: A9255_04200.
* O-Acetyl-L-homoserine <=> L-Homocysteine. O-Acetyl-L-homoserine + Hydrogen sulfide <=> L-Homocysteine + Acetate (R01287, EC 2.5.1.49). Catalysed by O-acetylhomoserine (thiol)-lyase: A9255_13215.
* 2-Oxosuccinamate <=> Oxaloacetate. 2-Oxosuccinamate + H2O <=> Oxaloacetate + Ammonia (R00348, EC 3.5.1.3). Catalysed by omega-amidase: A9255_01605.
* Acyl-[acyl-carrier protein] <=> trans-2,3-Dehydroacyl-[acyl-carrier protein]. Acyl-[acyl-carrier protein] + NADP+ <=> trans-2,3-Dehydroacyl-[acyl-carrier protein] + NADPH + H+ (R01404, EC 1.3.1.10). Catalysed by enoyl-[acyl-carrier protein] reductase I: A9255_06665.
* Deoxycytidine <=> dCMP. dCMP + H2O <=> Deoxycytidine + Orthophosphate (R01664, EC 3.1.3.5, 3.1.3.89). Catalysed by 5'-nucleotidase: A9255_11760; 5'/3'-nucleotidase: A9255_19295; 5'-nucleotidase: A9255_18570; 5'-deoxynucleotidase: A9255_01745; 5'-nucleotidase / UDP-sugar diphosphatase: ushA.
* Pyridoxal <=> Pyridoxamine. Pyridoxamine + H2O + Oxygen <=> Pyridoxal + Ammonia + Hydrogen peroxide (R01710, EC 1.4.3.5). Catalysed by pyridoxamine 5'-phosphate oxidase: A9255_06685.
* Pyridoxal <=> Pyridoxine. Pyridoxine + Oxygen <=> Pyridoxal + Hydrogen peroxide (R01711, EC 1.4.3.5). Catalysed by pyridoxamine 5'-phosphate oxidase: A9255_06685.
* (R)-S-Lactoylglutathione <=> (R)-Lactate. (R)-S-Lactoylglutathione + H2O <=> Glutathione + (R)-Lactate (R01736, EC 3.1.2.6). Catalysed by hydroxyacylglutathione hydrolase: A9255_08740, A9255_20500.
* O-Acetyl-L-homoserine <=> L-Homoserine. Acetyl-CoA + L-Homoserine <=> CoA + O-Acetyl-L-homoserine (R01776, EC 2.3.1.31). Catalysed by homoserine O-succinyltransferase/O-acetyltransferase: A9255_18440.
* O-Acetyl-L-homoserine <=> L-Homocysteine. O-Acetyl-L-homoserine + Thiosulfate + Thioredoxin + H+ <=> L-Homocysteine + Sulfite + Thioredoxin disulfide + Acetate (R02026). Catalysed by cystathionine gamma-synthase: A9255_14725; O-acetylhomoserine (thiol)-lyase: A9255_13215.
* Imidazole-4-acetaldehyde <=> Imidazole-4-acetate. Imidazole-4-acetaldehyde + NAD+ + H2O <=> Imidazole-4-acetate + NADH + H+ (R04065, EC 1.2.1.3). Catalysed by aldehyde dehydrogenase (NAD+): A9255_11350.
* Mannitol <=> D-Mannitol 1-phosphate. D-Mannitol 1-phosphate + H2O <=> Mannitol + Orthophosphate (R02167, EC 3.1.3.22). Catalysed by mannitol-1-/sugar-/sorbitol-6-phosphatase: A9255_01735; mannitol-1-/sugar-/sorbitol-6-/2-deoxyglucose-6-phosphatase: A9255_03780.
* (S)-Lactaldehyde <=> Methylglyoxal. (S)-Lactaldehyde + NAD+ <=> Methylglyoxal + NADH + H+ (R10715, EC 1.1.1.6). Catalysed by glycerol dehydrogenase: gldA.
* Arachidonate <=> Phosphatidylcholine. Phosphatidylcholine + H2O <=> 1-Acyl-sn-glycero-3-phosphocholine + Arachidonate (R01317, EC 3.1.1.4). Catalysed by phospholipase A1/A2: A9255_14070.
* Nicotinamide-beta-riboside <=> Nicotinamide. Nicotinamide-beta-riboside + Orthophosphate <=> Nicotinamide + alpha-D-Ribose 1-phosphate (R02294, EC 2.4.2.1). Catalysed by purine-nucleoside phosphorylase: A9255_13295; purine-nucleoside phosphorylase: A9255_12135.
* Nicotinamide-beta-riboside <=> Nicotinamide D-ribonucleotide. Nicotinamide D-ribonucleotide + H2O <=> Nicotinamide-beta-riboside + Orthophosphate (R02323, EC 3.1.3.5). Catalysed by 5'-nucleotidase: A9255_11760; 5'/3'-nucleotidase: A9255_19295; 5'-nucleotidase / UDP-sugar diphosphatase: ushA.
* Nicotinamide D-ribonucleotide <=> NAD+. NAD+ + H2O <=> AMP + Nicotinamide D-ribonucleotide (R00103, EC 3.6.1.22, 3.6.1.9). Catalysed by NAD+ diphosphatase: nudC; nucleoside triphosphate diphosphatase: A9255_19590.
* Nicotinamide D-ribonucleotide <=> NAD+. ATP + Nicotinamide D-ribonucleotide <=> Diphosphate + NAD+ (R00137, EC 2.7.7.1, 2.7.7.18). Catalysed by nicotinate-nucleotide adenylyltransferase: A9255_09940; HTH-type transcriptional regulator, transcriptional repressor of NAD biosynthesis genes: A9255_11855.
* Nicotinamide D-ribonucleotide <=> Nicotinate D-ribonucleotide. Nicotinamide D-ribonucleotide + H2O <=> Nicotinate D-ribonucleotide + Ammonia (R02322, EC 3.5.1.42). Catalysed by nicotinamide-nucleotide amidase: A9255_10275.
* Nicotinamide-beta-riboside <=> Nicotinamide D-ribonucleotide. ATP + Nicotinamide-beta-riboside <=> ADP + Nicotinamide D-ribonucleotide (R02324, EC 2.7.1.22). Catalysed by HTH-type transcriptional regulator, transcriptional repressor of NAD biosynthesis genes: A9255_11855.
* Deoxycytidine <=> Deoxyuridine. Deoxycytidine + H2O <=> Deoxyuridine + Ammonia (R02485, EC 3.5.4.5). Catalysed by cytidine deaminase: A9255_09135.
* Deoxyuridine <=> dUMP. ATP + Deoxyuridine <=> ADP + dUMP (R02099, EC 2.7.1.21). Catalysed by thymidine kinase: A9255_05835.
* Deoxyuridine <=> dUMP. dUMP + H2O <=> Deoxyuridine + Orthophosphate (R02102, EC 3.1.3.5, 3.1.3.89). Catalysed by 5'-nucleotidase: A9255_11760; 5'/3'-nucleotidase: A9255_19295; 5'-nucleotidase: A9255_18570; 5'-deoxynucleotidase: A9255_01745; 5'-nucleotidase / UDP-sugar diphosphatase: ushA.
* Deoxyuridine <=> Uracil. Deoxyuridine + Orthophosphate <=> Uracil + 2-Deoxy-D-ribose 1-phosphate (R02484, EC 2.4.2.3, 2.4.2.4, 2.4.2.1). Catalysed by uridine phosphorylase: A9255_19040; thymidine phosphorylase: A9255_12145; purine-nucleoside phosphorylase: A9255_13295; purine-nucleoside phosphorylase: A9255_12135.
* (R)-Lactaldehyde <=> Methylglyoxal. (R)-Lactaldehyde + NAD+ <=> Methylglyoxal + NADH + H+ (R02527, EC 1.1.1.79). Catalysed by glyoxylate/hydroxypyruvate reductase: ghrA.
* (R)-S-Lactoylglutathione <=> Methylglyoxal. (R)-S-Lactoylglutathione <=> Glutathione + Methylglyoxal (R02530, EC 4.4.1.5). Catalysed by lactoylglutathione lyase: A9255_04325, A9255_06710.
* beta-D-Fructose 6-phosphate <=> alpha-D-Glucose 6-phosphate. alpha-D-Glucose 6-phosphate <=> beta-D-Fructose 6-phosphate (R02740, EC 5.3.1.9). Catalysed by glucose-6-phosphate isomerase: A9255_18490.
* 2-Deoxy-D-ribose 1-phosphate <=> 2-Deoxy-D-ribose 5-phosphate (R02749, EC 5.4.2.7). Catalysed by phosphopentomutase: A9255_12140.
* 2-Deoxy-D-ribose 5-phosphate <=> D-Glyceraldehyde 3-phosphate. 2-Deoxy-D-ribose 5-phosphate <=> D-Glyceraldehyde 3-phosphate + Acetaldehyde (R01066, EC 4.1.2.4). Catalysed by deoxyribose-phosphate aldolase: A9255_12150.
* 2-Deoxy-D-ribose 5-phosphate <=> Deoxyribose. 2-Deoxy-D-ribose 5-phosphate + ADP <=> Deoxyribose + ATP (R02750, EC 2.7.1.15). Catalysed by ribokinase: A9255_15415.
* 3-Oxoacyl-[acyl-carrier protein] <=> (3R)-3-Hydroxyacyl-[acyl-carrier protein]. (3R)-3-Hydroxyacyl-[acyl-carrier protein] + NADP+ <=> 3-Oxoacyl-[acyl-carrier protein] + NADPH + H+ (R02767, EC 1.1.1.100). Catalysed by 3-oxoacyl-[acyl-carrier protein] reductase: A9255_01595, fabG, A9255_17515, A9255_20720.
* (3R)-3-Hydroxyacyl-[acyl-carrier protein] <=> trans-2,3-Dehydroacyl-[acyl-carrier protein]. (3R)-3-Hydroxyacyl-[acyl-carrier protein] <=> trans-2,3-Dehydroacyl-[acyl-carrier protein] + H2O (R10208, EC 4.2.1.59). Catalysed by 3-hydroxyacyl-[acyl-carrier protein] dehydratase / trans-2-decenoyl-[acyl-carrier protein] isomerase: A9255_08665; 3-hydroxyacyl-[acyl-carrier-protein] dehydratase: A9255_18320.
* UDP-N-acetylmuramoyl-L-alanine <=> UDP-N-acetylmuramoyl-L-alanyl-D-glutamate. ATP + UDP-N-acetylmuramoyl-L-alanine + D-Glutamate <=> ADP + Orthophosphate + UDP-N-acetylmuramoyl-L-alanyl-D-glutamate (R02783, EC 6.3.2.9). Catalysed by UDP-N-acetylmuramoylalanine--D-glutamate ligase: murD (A9255_11160).
* UDP-N-acetylmuramoyl-L-alanyl-gamma-D-glutamyl-L-lysine <=> UDPMurNAc(oyl-L-Ala-D-gamma-Glu-L-Lys-D-Ala-D-Ala). ATP + UDP-N-acetylmuramoyl-L-alanyl-gamma-D-glutamyl-L-lysine + D-Alanyl-D-alanine <=> ADP + Orthophosphate + UDPMurNAc(oyl-L-Ala-D-gamma-Glu-L-Lys-D-Ala-D-Ala) (R04573, EC 6.3.2.10). Catalysed by UDP-N-acetylmuramoyl-tripeptide--D-alanyl-D-alanine ligase: A9255_11170.
* UDPMurNAc(oyl-L-Ala-D-gamma-Glu-L-Lys-D-Ala-D-Ala) <=> MurAc(oyl-L-Ala-D-gamma-Glu-L-Lys-D-Ala-D-Ala)-diphospho-undecaprenol. UDPMurNAc(oyl-L-Ala-D-gamma-Glu-L-Lys-D-Ala-D-Ala) + di-trans,poly-cis-Undecaprenyl phosphate <=> UMP + MurAc(oyl-L-Ala-D-gamma-Glu-L-Lys-D-Ala-D-Ala)-diphospho-undecaprenol (R05629, EC 2.7.8.13). Catalysed by phospho-N-acetylmuramoyl-pentapeptide-transferase: A9255_11165.
* MurAc(oyl-L-Ala-D-gamma-Glu-L-Lys-D-Ala-D-Ala)-diphospho-undecaprenol <=> Undecaprenyl-diphospho-N-acetylmuramoyl-(N-acetylglucosamine)-L-alanyl-gamma-D-glutamyl-L-lysyl-D-alanyl-D-alanine. MurAc(oyl-L-Ala-D-gamma-Glu-L-Lys-D-Ala-D-Ala)-diphospho-undecaprenol + UDP-N-acetyl-alpha-D-glucosamine <=> Undecaprenyl-diphospho-N-acetylmuramoyl-(N-acetylglucosamine)-L-alanyl-gamma-D-glutamyl-L-lysyl-D-alanyl-D-alanine + UDP (R05662, EC 2.4.1.227). Catalysed by UDP-N-acetylglucosamine--N-acetylmuramyl-(pentapeptide) pyrophosphoryl-undecaprenol N-acetylglucosamine transferase: A9255_11150.
* XTP <=> Xanthosine 5'-phosphate. XTP + H2O <=> Xanthosine 5'-phosphate + Diphosphate (R02720, EC 3.6.1.66). Catalysed by XTP/dITP diphosphohydrolase: A9255_10510.
* Pantetheine <=> Pantetheine 4'-phosphate. ATP + Pantetheine <=> ADP + Pantetheine 4'-phosphate (R02971, EC 2.7.1.33). Catalysed by type I pantothenate kinase: A9255_14590.
* UDP-N-acetylmuramoyl-L-alanine <=> UDP-N-acetylmuramate. ATP + UDP-N-acetylmuramate + L-Alanine <=> ADP + Orthophosphate + UDP-N-acetylmuramoyl-L-alanine (R03193, EC 6.3.2.8). Catalysed by UDP-N-acetylmuramate--alanine ligase: A9255_11145.
* O-Acetyl-L-homoserine <=> L-Cystathionine. O-Acetyl-L-homoserine + L-Cysteine <=> L-Cystathionine + Acetate (R03217, EC 2.5.1.48). Catalysed by cystathionine gamma-synthase: A9255_14725.
* 4-Trimethylammoniobutanal <=> 4-Trimethylammoniobutanoate. 4-Trimethylammoniobutanal + NAD+ + H2O <=> 4-Trimethylammoniobutanoate + NADH + H+ (R03283, EC 1.2.1.3). Catalysed by aldehyde dehydrogenase (NAD+): A9255_11350.
* 3-Hydroxyphenylacetate <=> 3,4-Dihydroxyphenylacetate. 3-Hydroxyphenylacetate + Oxygen + NADH + H+ <=> 3,4-Dihydroxyphenylacetate + NAD+ + H2O (R03299, EC 1.14.14.9). Catalysed by 4-hydroxyphenylacetate 3-monooxygenase: A9255_13900, A9255_13930, A9255_20565; flavin reductase (NADH): A9255_20560.
* 2',3'-Cyclic AMP <=> 3'-AMP. 2',3'-Cyclic AMP + H2O <=> 3'-AMP (R03537, EC 3.1.4.16). Catalysed by 2',3'-cyclic-nucleotide 2'-phosphodiesterase / 3'-nucleotidase: A9255_11770.
* 3'-AMP <=> Adenosine. 3'-AMP + H2O <=> Adenosine + Orthophosphate (R01562, EC 3.1.3.6). Catalysed by 2',3'-cyclic-nucleotide 2'-phosphodiesterase / 3'-nucleotidase: A9255_11770; 5'/3'-nucleotidase: A9255_19295.
* 2',3'-Cyclic UMP <=> 3'-UMP. 2',3'-Cyclic UMP + H2O <=> 3'-UMP (R03538, EC 3.1.4.16). Catalysed by 2',3'-cyclic-nucleotide 2'-phosphodiesterase / 3'-nucleotidase: A9255_11770.
* 3'-UMP <=> Uridine. 3'-UMP + H2O <=> Uridine + Orthophosphate (R01877, EC 3.1.3.6). Catalysed by 2',3'-cyclic-nucleotide 2'-phosphodiesterase / 3'-nucleotidase: A9255_11770; 5'/3'-nucleotidase: A9255_19295.
* Carbamate <=> Carbamoyl phosphate. ATP + Carbamate <=> ADP + Carbamoyl phosphate (R01395, EC 6.3.5.5). Catalysed by carbamoyl-phosphate synthase large subunit: A9255_12095; carbamoyl-phosphate synthase small subunit: A9255_12090.
* Linoleate <=> Phosphatidylcholine. Phosphatidylcholine + H2O <=> 1-Acyl-sn-glycero-3-phosphocholine + Linoleate (R07064, EC 3.1.1.4). Catalysed by phospholipase A1/A2: A9255_14070.
* Glutaminyl-tRNA <=> L-Glutamine. ATP + L-Glutamine + tRNA(Gln) <=> AMP + Diphosphate + Glutaminyl-tRNA (R03652, EC 6.1.1.18). Catalysed by glutaminyl-tRNA synthetase: A9255_09815.
* 2',3'-Cyclic CMP <=> 3'-CMP. 2',3'-Cyclic CMP + H2O <=> 3'-CMP (R03929, EC 3.1.4.16). Catalysed by 2',3'-cyclic-nucleotide 2'-phosphodiesterase / 3'-nucleotidase: A9255_11770.
* 3'-CMP <=> Cytidine. 3'-CMP + H2O <=> Cytidine + Orthophosphate (R02370, EC 3.1.3.6). Catalysed by 2',3'-cyclic-nucleotide 2'-phosphodiesterase / 3'-nucleotidase: A9255_11770; 5'/3'-nucleotidase: A9255_19295.
* 3-Hydroxyisovaleryl-CoA <=> 3-Methylcrotonyl-CoA. 3-Hydroxyisovaleryl-CoA <=> 3-Methylcrotonyl-CoA + H2O (R04137, EC 4.2.1.17). Catalysed by enoyl-CoA hydratase: A9255_15745; 3-hydroxyacyl-CoA dehydrogenase / enoyl-CoA hydratase / 3-hydroxybutyryl-CoA epimerase: A9255_01140; 3-hydroxyacyl-CoA dehydrogenase / enoyl-CoA hydratase / 3-hydroxybutyryl-CoA epimerase / enoyl-CoA isomerase: A9255_19115.
* Globoside <=> alpha-D-Galactosyl-(1->4)-beta-D-galactosyl-(1->4)-beta-D-glucosyl-(1<->1)-ceramide. alpha-D-Galactosyl-(1->4)-beta-D-galactosyl-(1->4)-beta-D-glucosyl-(1<->1)-ceramide + N-Acetyl-D-galactosamine <=> Globoside + H2O (R04184, EC 3.2.1.52). Catalysed by hexosaminidase: A9255_09810, A9255_11800.
* (2S,3S)-3-Hydroxy-2-methylbutanoyl-CoA <=> 2-Methylacetoacetyl-CoA. (2S,3S)-3-Hydroxy-2-methylbutanoyl-CoA + NAD+ <=> 2-Methylacetoacetyl-CoA + NADH + H+ (R04203, EC 1.1.1.35). Catalysed by 3-hydroxyacyl-CoA dehydrogenase / enoyl-CoA hydratase / 3-hydroxybutyryl-CoA epimerase: A9255_01140; 3-hydroxyacyl-CoA dehydrogenase / enoyl-CoA hydratase / 3-hydroxybutyryl-CoA epimerase / enoyl-CoA isomerase: A9255_19115.
* (2S,3S)-3-Hydroxy-2-methylbutanoyl-CoA <=> 2-Methylbut-2-enoyl-CoA. (2S,3S)-3-Hydroxy-2-methylbutanoyl-CoA <=> 2-Methylbut-2-enoyl-CoA + H2O (R04204, EC 4.2.1.17). Catalysed by enoyl-CoA hydratase: A9255_15745; 3-hydroxyacyl-CoA dehydrogenase / enoyl-CoA hydratase / 3-hydroxybutyryl-CoA epimerase: A9255_01140; 3-hydroxyacyl-CoA dehydrogenase / enoyl-CoA hydratase / 3-hydroxybutyryl-CoA epimerase / enoyl-CoA isomerase: A9255_19115.
* N-Acetyl-D-galactosaminyl-(N-acetylneuraminyl)-D-galactosyl-D-glucosylceramide <=> GM3. N-Acetyl-D-galactosaminyl-(N-acetylneuraminyl)-D-galactosyl-D-glucosylceramide + H2O <=> GM3 + N-Acetyl-D-galactosamine (R04586, EC 3.2.1.52). Catalysed by hexosaminidase: A9255_09810, A9255_11800.
* 5-Hydroxyindoleacetaldehyde <=> 5-Hydroxyindoleacetate. 5-Hydroxyindoleacetaldehyde + NAD+ + H2O <=> 5-Hydroxyindoleacetate + H+ + NADH (R04903, EC 1.2.1.3). Catalysed by aldehyde dehydrogenase (NAD+): A9255_11350.
* Se-Methyl-L-selenocysteine <=> Methaneselenol. Se-Methyl-L-selenocysteine + H2O <=> Pyruvate + Ammonia + Methaneselenol (R09366, EC 4.4.1.1). Catalysed by cystathionine gamma-lyase: A9255_11265.
* L-Selenocysteine <=> L-Selenocystathionine. O-Phosphorylhomoserine + L-Selenocysteine <=> L-Selenocystathionine + Orthophosphate (R04944, EC 2.5.1.48). Catalysed by cystathionine gamma-synthase: A9255_14725.
* L-Selenocystathionine <=> Selenohomocysteine. L-Selenocystathionine + H2O <=> Selenohomocysteine + Ammonia + Pyruvate (R04941, EC 4.4.1.13). Catalysed by cysteine-S-conjugate beta-lyase: A9255_11815.
* Selenohomocysteine <=> L-Selenomethionine. Selenohomocysteine + 5-Methyltetrahydropteroyltri-L-glutamate <=> L-Selenomethionine + Tetrahydropteroyltri-L-glutamate (R09365, EC 2.1.1.14). Catalysed by 5-methyltetrahydropteroyltriglutamate--homocysteine methyltransferase: A9255_19005.
* L-Selenomethionine <=> Methaneselenol. L-Selenomethionine + H2O <=> Methaneselenol + Ammonia + 2-Oxobutanoate (R04770, EC 4.4.1.1). Catalysed by cystathionine gamma-lyase: A9255_11265.
* L-Selenomethionine <=> Selenomethionyl-tRNA(Met). ATP + L-Selenomethionine + tRNA(Met) <=> AMP + Diphosphate + Selenomethionyl-tRNA(Met) (R04773, EC 6.1.1.10). Catalysed by methionyl-tRNA synthetase: metG (A9255_09120).
* L-Selenocysteine <=> L-Selenocystathionine. O-Succinyl-L-homoserine + L-Selenocysteine <=> L-Selenocystathionine + Succinate (R04946, EC 2.5.1.48). Catalysed by cystathionine gamma-synthase: A9255_14725.
* GA2 <=> Lactosylceramide. GA2 + H2O <=> Lactosylceramide + N-Acetyl-D-galactosamine (R03492, EC 3.2.1.52). Catalysed by hexosaminidase: A9255_09810, A9255_11800.
* 2',3'-Cyclic GMP <=> Guanosine 3'-phosphate. 2',3'-Cyclic GMP + H2O <=> Guanosine 3'-phosphate (R05135, EC 3.1.4.16). Catalysed by 2',3'-cyclic-nucleotide 2'-phosphodiesterase / 3'-nucleotidase: A9255_11770.
* Guanosine 3'-phosphate <=> Guanosine. Guanosine 3'-phosphate + H2O <=> Guanosine + Orthophosphate (R02148, EC 3.1.3.6). Catalysed by 2',3'-cyclic-nucleotide 2'-phosphodiesterase / 3'-nucleotidase: A9255_11770; 5'/3'-nucleotidase: A9255_19295.
* trans-3-Chloroacrylic acid <=> trans-3-Chloroallyl aldehyde. trans-3-Chloroallyl aldehyde + H2O <=> trans-3-Chloroacrylic acid + 2 H+ (R05237, EC 1.2.1.3). Catalysed by aldehyde dehydrogenase (NAD+): A9255_11350.
* trans-3-Chloroallyl aldehyde <=> trans-3-Chloro-2-propene-1-ol. trans-3-Chloro-2-propene-1-ol + NAD+ <=> trans-3-Chloroallyl aldehyde + NADH + H+ (R05233, EC 1.1.1.1). Catalysed by S-(hydroxymethyl)glutathione dehydrogenase / alcohol dehydrogenase: A9255_02620; acetaldehyde dehydrogenase / alcohol dehydrogenase: A9255_05830; alcohol dehydrogenase: A9255_09075.
* cis-3-Chloroacrylic acid <=> cis-3-Chloroallyl aldehyde. cis-3-Chloroallyl aldehyde + H2O <=> cis-3-Chloroacrylic acid + 2 H+ (R05238, EC 1.2.1.3). Catalysed by aldehyde dehydrogenase (NAD+): A9255_11350.
* cis-3-Chloroallyl aldehyde <=> cis-3-Chloro-2-propene-1-ol. cis-3-Chloro-2-propene-1-ol + NAD+ <=> cis-3-Chloroallyl aldehyde + NADH + H+ (R05234, EC 1.1.1.1). Catalysed by S-(hydroxymethyl)glutathione dehydrogenase / alcohol dehydrogenase: A9255_02620; acetaldehyde dehydrogenase / alcohol dehydrogenase: A9255_05830; alcohol dehydrogenase: A9255_09075.
* Chloroacetic acid <=> Chloroacetaldehyde. Chloroacetaldehyde + NAD+ + H2O <=> Chloroacetic acid + NADH + H+ (R05286, EC 1.2.1.3). Catalysed by aldehyde dehydrogenase (NAD+): A9255_11350.
* Reduced riboflavin <=> Riboflavin. Reduced riboflavin + NADP+ <=> Riboflavin + NADPH + H+ (R05707, EC 1.5.1.41). Catalysed by NAD(P)H-flavin reductase: A9255_19105.
* (R,R)-Tartaric acid <=> 2-Hydroxy-3-oxosuccinate. (R,R)-Tartaric acid + NAD+ <=> 2-Hydroxy-3-oxosuccinate + NADH + H+ (R06180, EC 1.1.1.93). Catalysed by tartrate dehydrogenase/decarboxylase / D-malate dehydrogenase: A9255_13430.
* 1-(1-Alkenyl)-sn-glycero-3-phosphoethanolamine <=> O-1-Alk-1-enyl-2-acyl-sn-glycero-3-phosphoethanolamine. O-1-Alk-1-enyl-2-acyl-sn-glycero-3-phosphoethanolamine + H2O <=> 1-(1-Alkenyl)-sn-glycero-3-phosphoethanolamine + Carboxylate (R07379, EC 3.1.1.4). Catalysed by phospholipase A1/A2: A9255_14070.
* (R)-Lipoate <=> Lipoyl-AMP. ATP + (R)-Lipoate <=> Diphosphate + Lipoyl-AMP (R07770, EC 6.3.1.20). Catalysed by lipoate---protein ligase: lplA.
* FADH2 <=> FAD. FADH2 + NAD+ <=> FAD + NADH + H+ (R09748, EC 1.5.1.36). Catalysed by flavin reductase (NADH): A9255_20560.
* Reduced riboflavin <=> Riboflavin. Reduced riboflavin + NAD+ <=> Riboflavin + NADH + H+ (R09750, EC 1.5.1.36, 1.5.1.41). Catalysed by flavin reductase (NADH): A9255_20560; NAD(P)H-flavin reductase: A9255_19105.
* 1D-chiro-Inositol <=> 1-Keto-D-chiro-inositol. 1D-chiro-Inositol + NAD+ <=> 1-Keto-D-chiro-inositol + NADH + H+ (R09951, EC 1.1.1.369). Catalysed by myo-inositol 2-dehydrogenase / D-chiro-inositol 1-dehydrogenase: A9255_20640.
* Propan-2-ol <=> Acetone. Propan-2-ol + NAD+ <=> Acetone + NADH + H+ (R10703, EC 1.1.1.-). Catalysed by alcohol dehydrogenase: A9255_17845.
* Propane-1,2-diol <=> Hydroxyacetone. Propane-1,2-diol + NAD+ <=> Hydroxyacetone + NADH + H+ (R10717, EC 1.1.1.6). Catalysed by glycerol dehydrogenase: gldA.
* L-Allothreonine <=> L-2-Amino-3-oxobutanoic acid. L-Allothreonine + NADP+ <=> L-2-Amino-3-oxobutanoic acid + NADPH + H+ (R10851, EC 1.1.1.381). Catalysed by 3-hydroxy acid dehydrogenase / malonic semialdehyde reductase: A9255_05480.
* (S)-2-Aminobutanoate <=> 2-Oxobutanoate. (S)-2-Aminobutanoate + 2-Oxoglutarate <=> 2-Oxobutanoate + L-Glutamate (R10991, EC 2.6.1.42). Catalysed by branched-chain amino acid aminotransferase: A9255_14300.
* (S)-2-Aminobutanoate <=> gamma-L-Glutamyl-L-2-aminobutyrate. ATP + L-Glutamate + (S)-2-Aminobutanoate <=> ADP + Orthophosphate + gamma-L-Glutamyl-L-2-aminobutyrate (R10993, EC 6.3.2.2). Catalysed by glutamate---cysteine ligase: A9255_10235.
* gamma-L-Glutamyl-L-2-aminobutyrate <=> Ophthalmate. ATP + gamma-L-Glutamyl-L-2-aminobutyrate + Glycine <=> ADP + Orthophosphate + Ophthalmate (R10994, EC 6.3.2.3). Catalysed by glutathione synthase: A9255_10475.
* (R)-Lipoate <=> Enzyme N6-(lipoyl)lysine. ATP + (R)-Lipoate + [Lipoyl-carrier protein]-L-lysine <=> Protein N6-(lipoyl)lysine + AMP + Diphosphate (R11143, EC 6.3.1.20). Catalysed by lipoate---protein ligase: lplA.
* H. pylori KDO2-lipid IVA <=> Stearoyl-KDO2-lipid IVA. Octadecanoyl-[acyl-carrier protein] + H. pylori KDO2-lipid IVA <=> Stearoyl-KDO2-lipid IVA + Acyl-carrier protein (R12193, EC 2.3.1.-). Catalysed by Kdo2-lipid IVA lauroyltransferase/acyltransferase: A9255_01915.
* Acyl-[acyl-carrier protein] <=> Acyl phosphate. Acyl-[acyl-carrier protein] + Orthophosphate <=> Acyl phosphate + Acyl-carrier protein (R12240, EC 2.3.1.274). Catalysed by phosphate acyltransferase: A9255_07685.
* (R)-Lipoate <=> Lipoylprotein. ATP + (R)-Lipoate + Glycine cleavage system H <=> Lipoylprotein + AMP + Diphosphate (R12433, EC 6.3.1.20). Catalysed by lipoate---protein ligase: lplA.
* Dihydrolipoate <=> Dihydrolipoyl-AMP. ATP + Dihydrolipoate <=> Dihydrolipoyl-AMP + Diphosphate (R12434). Catalysed by lipoate---protein ligase: lplA.
* Acyl-[acyl-carrier protein] + Malonyl-[acyl-carrier protein] <=> 3-Oxoacyl-[acyl-carrier protein] + CO2 + Acyl-carrier protein (R02768, EC 2.3.1.179, 2.3.1.41). Catalysed by 3-oxoacyl-[acyl-carrier-protein] synthase I: A9255_01460, A9255_17525; 3-oxoacyl-[acyl-carrier-protein] synthase II: A9255_07660, A9255_17510.

[Other genes on the map]
* A9255_09540: cyd operon protein YbgT [K00424; EC 7.1.1.7]
* A9255_15350: F0F1 ATP synthase subunit A [K02108]
* A9255_15340: F0F1 ATP synthase subunit B [K02109]
* A9255_15345: ATP F0F1 synthase subunit C [K02110]
* A9255_15330: F0F1 ATP synthase subunit alpha [K02111; EC 7.1.2.2, 7.2.2.1]
* A9255_15320: F0F1 ATP synthase subunit beta [K02112; EC 7.1.2.2, 7.2.2.1]
* A9255_15335: ATP synthase F1 subunit delta [K02113]
* atpC (A9255_15315): F0F1 ATP synthase subunit epsilon [K02114]
* A9255_15325: F0F1 ATP synthase subunit gamma [K02115]
* A9255_11535: cytochrome o ubiquinol oxidase subunit III [K02299]
* A9255_11540: cytochrome o ubiquinol oxidase subunit IV [K02300]
* A9255_09830: glucosamine-6-phosphate deaminase [K02564; EC 3.5.99.6]
* A9255_14960: lipopolysaccharide heptosyltransferase 1 [K02841; EC 2.4.99.23]
* A9255_14955: ADP-heptose--LPS heptosyltransferase [K02843; EC 2.4.99.24]
* A9255_14985: glycosyl transferase family 1 [K02844; EC 2.4.1.-]
* A9255_15015: ligase [K02847; EC 2.4.99.26]
* A9255_14980: putative lipopolysaccharide heptosyltransferase III [K02849; EC 2.4.99.25]
* A9255_15030: WalO protein [K02849; EC 2.4.99.25]
* A9255_11180: peptidoglycan glycosyltransferase FtsI [K03587; EC 3.4.16.4]
* A9255_17385: monofunctional biosynthetic peptidoglycan transglycosylase [K03814; EC 2.4.99.28]
* A9255_07610: NADH dehydrogenase [K03885; EC 1.6.5.9]
* A9255_19530: penicillin-binding protein 1B [K05365; EC 2.4.99.28, 3.4.16.4]
* A9255_15545: carboxypeptidase/penicillin-binding protein 1A [K05366; EC 2.4.99.28, 3.4.16.4]
* A9255_00950: penicillin-binding protein 1C [K05367; EC 2.4.99.28]
* A9255_09955: penicillin-binding protein 2 [K05515; EC 3.4.16.4]
* A9255_09020: serine-type D-Ala-D-Ala carboxypeptidase [K07258; EC 3.4.16.4]
* A9255_09970: serine-type D-Ala-D-Ala carboxypeptidase [K07258; EC 3.4.16.4]
* A9255_13705: serine-type D-Ala-D-Ala carboxypeptidase [K07259; EC 3.4.16.4, 3.4.21.-]
* A9255_13570: hypothetical protein [K24843]

[Modules complete in this genome]
* Valine/isoleucine biosynthesis, pyruvate => valine / 2-oxobutanoate => isoleucine (M00019)
* Serine biosynthesis, glycerate-3P => serine (M00020)
* Cysteine biosynthesis, serine => cysteine (M00021)
* Shikimate pathway, phosphoenolpyruvate + erythrose-4P => chorismate (M00022)
* Tryptophan biosynthesis, chorismate => tryptophan (M00023)
* Phenylalanine biosynthesis, chorismate => phenylpyruvate => phenylalanine (M00024)
* Tyrosine biosynthesis, chorismate => HPP => tyrosine (M00025)
* GABA (gamma-Aminobutyrate) shunt (M00027)
* Riboflavin biosynthesis, plants and bacteria, GTP => riboflavin/FMN/FAD (M00125)
* Tetrahydrofolate biosynthesis, GTP => THF (M00126)
* Fumarate reductase, prokaryotes (M00150)
* Histidine biosynthesis, PRPP => histidine (M00026)
* Ornithine biosynthesis, glutamate => ornithine (M00028)
* Thiamine biosynthesis, prokaryotes, AIR (+ DXP/tyrosine) => TMP/TPP (M00127)
* De novo purine biosynthesis, PRPP + glutamine => IMP (M00048)
* Adenine ribonucleotide biosynthesis, IMP => ADP,ATP (M00049)
* Guanine ribonucleotide biosynthesis, IMP => GDP,GTP (M00050)
* De novo pyrimidine biosynthesis, glutamine (+ PRPP) => UMP (M00051)
* Pyrimidine ribonucleotide biosynthesis, UMP => UDP/UTP,CDP/CTP (M00052)
* Polyamine biosynthesis, arginine => ornithine => putrescine (M00134)
* Deoxyribonucleotide biosynthesis, ADP/GDP/CDP/UDP => dATP/dGTP/dCTP/dUTP (M00053)
* beta-Oxidation, acyl-CoA synthesis (M00086)
* KDO2-lipid A biosynthesis, Raetz pathway, LpxL-LpxM type (M00060)
* CMP-KDO biosynthesis, ribulose-5P => CMP-KDO (M00063)
* ADP-LDmanHep biosynthesis, sedoheptulose-7P => ADP-LDmanHep (M00064)
* Cytochrome bd ubiquinol oxidase (M00153)
* Cysteine biosynthesis, homocysteine + serine => cysteine (M00338)
* NADH:quinone oxidoreductase, prokaryotes (M00144)
* Succinate dehydrogenase, prokaryotes (M00149)
* Citrate cycle, first carbon oxidation, oxaloacetate => 2-oxoglutarate (M00010)
* Citrate cycle, second carbon oxidation, 2-oxoglutarate => oxaloacetate (M00011)
* Glyoxylate cycle (M00012)
* Glycolysis, core module involving three-carbon compounds (M00002)
* Gluconeogenesis, oxaloacetate => fructose-6P (M00003)
* Pentose phosphate pathway (Pentose phosphate cycle) (M00004)
* PRPP biosynthesis, ribose-5P => PRPP (M00005)
* Pentose phosphate pathway, oxidative phase, glucose-6P => ribulose-5P (M00006)
* Glycolysis (Embden-Meyerhof pathway), glucose => pyruvate (M00001)
* Ubiquinone biosynthesis, prokaryotes, chorismate (+ polyprenyl-PP) => ubiquinol (M00117)
* Glutathione biosynthesis, glutamate => glutathione (M00118)
* Pentose phosphate pathway, non-oxidative phase, fructose-6P => ribose-5P (M00007)
* Citrate cycle (TCA cycle, Krebs cycle) (M00009)
* Proline biosynthesis, glutamate => proline (M00015)
* Lysine biosynthesis, succinyl-DAP pathway, aspartate => lysine (M00016)
* Methionine biosynthesis, aspartate => homoserine => methionine (M00017)
* Threonine biosynthesis, aspartate => homoserine => threonine (M00018)
* Coenzyme A biosynthesis, pantothenate => CoA (M00120)
* Heme biosynthesis, plants and bacteria, glutamate => heme (M00121)
* Biotin biosynthesis, pimeloyl-ACP/CoA => biotin (M00123)
* Pyridoxal phosphate biosynthesis, erythrose-4P => pyridoxal-P (M00124)
* Assimilatory sulfate reduction, sulfate => H2S (M00176)
* Homoprotocatechuate degradation, homoprotocatechuate => 2-oxohept-3-enedioate (M00533)
* UDP-Glc biosynthesis, Glc => UDP-Glc (M00549)
* Betaine biosynthesis, choline => betaine (M00555)
* Glycine cleavage system (M00621)
* Und-P-alpha-L-Ara4N biosynthesis, UDP-Glc => UDP-L-Ara4FN => Und-P-alpha-L-Ara4N (M00761)
* Cytochrome o ubiquinol oxidase (M00417)
* Isoleucine biosynthesis, threonine => 2-oxobutanoate => isoleucine (M00570)
* Pimeloyl-ACP biosynthesis, BioC-BioH pathway, malonyl-ACP => pimeloyl-ACP (M00572)
* F-type ATPase, prokaryotes and chloroplasts (M00157)
* Phosphate acetyltransferase-acetate kinase pathway, acetyl-CoA => acetate (M00579)
* Leucine biosynthesis, 2-oxoisovalerate => 2-oxoisocaproate (M00432)
* Fatty acid biosynthesis, initiation (M00082)
* Fatty acid biosynthesis, elongation (M00083)
* CAM (Crassulacean acid metabolism), dark (M00168)
* Pyruvate oxidation, pyruvate => acetyl-CoA (M00307)
* beta-Oxidation (M00087)
* Phosphatidylethanolamine (PE) biosynthesis, PA => PS => PE (M00093)
* Arginine biosynthesis, ornithine => arginine (M00844)
* Siroheme biosynthesis, glutamyl-tRNA => siroheme (M00846)
* Glycogen degradation, glycogen => glucose-6P (M00855)
* Arginine succinyltransferase pathway, arginine => glutamate (M00879)
* Lipoic acid biosynthesis, plants and bacteria, octanoyl-ACP => dihydrolipoyl-E2/H (M00881)
* Molybdenum cofactor biosynthesis, GTP => molybdenum cofactor (M00880)
* Phenylacetate degradation, phenylaxetate => acetyl-CoA/succinyl-CoA (M00878)
* Pyrimidine deoxyribonucleotide biosynthesis, UDP => dTTP (M00938)
* Proline degradation, proline => glutamate (M00970)
* UDP-GlcNAc biosynthesis, prokaryotes, Fru-6P => UDP-GlcNAc (M00909)
* UDP-MurNAc biosynthesis, Fru-6P => UDP-MurNAc (M00995)
* PreQ1 biosynthesis, GTP => 7-Aminomethyl-7-deazaguanine (M00988)
* UDP-GlcA/GalA biosynthesis, UDP-Glc => UDP-GlcA => UDP-GalA (M00999)
* UDP-ManNAcA biosynthesis, UDP-GlcNAc => UDP-ManNAcA (M01014)
* dTDP-D-Fuc4NAc biosynthesis, Glc-1P => dTDP-D-Fuc4NAc (M01025)
* Methylcitrate cycle (M00982)

[Related pathways]
* Glycolysis / Gluconeogenesis; Citrate cycle (TCA cycle); Pentose phosphate pathway; Pentose and glucuronate interconversions; Fructose and mannose metabolism; Galactose metabolism; Ascorbate and aldarate metabolism; Fatty acid biosynthesis; Fatty acid degradation; Mycolic acid biosynthesis; Ubiquinone and other terpenoid-quinone biosynthesis; Oxidative phosphorylation; Arginine biosynthesis; Purine metabolism; Pyrimidine metabolism; Alanine, aspartate and glutamate metabolism; Glycine, serine and threonine metabolism; Monobactam biosynthesis; Cysteine and methionine metabolism; Valine, leucine and isoleucine degradation; Valine, leucine and isoleucine biosynthesis; Lysine biosynthesis; Lysine degradation; Arginine and proline metabolism; Carbapenem biosynthesis; Prodigiosin biosynthesis; Histidine metabolism; Tyrosine metabolism; Phenylalanine metabolism; Benzoate degradation; Tryptophan metabolism; Phenylalanine, tyrosine and tryptophan biosynthesis; Novobiocin biosynthesis; Phenazine biosynthesis; beta-Alanine metabolism; Taurine and hypotaurine metabolism; Selenocompound metabolism; Cyanoamino acid metabolism; D-Amino acid metabolism; Glutathione metabolism; Starch and sucrose metabolism; Other glycan degradation; Amino sugar and nucleotide sugar metabolism; Streptomycin biosynthesis; Polyketide sugar unit biosynthesis; Acarbose and validamycin biosynthesis; Lipopolysaccharide biosynthesis; O-Antigen nucleotide sugar biosynthesis; O-Antigen repeat unit biosynthesis; Exopolysaccharide biosynthesis; Peptidoglycan biosynthesis; Teichoic acid biosynthesis; Glycerolipid metabolism; Inositol phosphate metabolism; Glycerophospholipid metabolism; Ether lipid metabolism; alpha-Linolenic acid metabolism; Sphingolipid metabolism; Pyruvate metabolism; Dioxin degradation; Xylene degradation; Chloroalkane and chloroalkene degradation; Naphthalene degradation; Aminobenzoate degradation; Glyoxylate and dicarboxylate metabolism; Nitrotoluene degradation; Propanoate metabolism; Styrene degradation; Butanoate metabolism; C5-Branched dibasic acid metabolism; One carbon pool by folate; Methane metabolism; Carbon fixation by Calvin cycle; Other carbon fixation pathways; Thiamine metabolism; Riboflavin metabolism; Vitamin B6 metabolism; Nicotinate and nicotinamide metabolism; Pantothenate and CoA biosynthesis; Biotin metabolism; Lipoic acid metabolism; Folate biosynthesis; Porphyrin metabolism; Terpenoid backbone biosynthesis; Pinene, camphor and geraniol degradation; Nitrogen metabolism; Sulfur metabolism; Caprolactam degradation; Biosynthesis of various other secondary metabolites; Biosynthesis of various plant secondary metabolites; Biosynthesis of unsaturated fatty acids; Biosynthesis of siderophore group nonribosomal peptides
